Results_151015_negative_control_0.25_iMM904_NADcorrected_1127_FTHFLm (tlawrence3/Tasmanian-Devil): Glycolysis / Gluconeogenesis
Organism: Saccharomyces cerevisiae S288C
13 reactions and 28 genes.
The model file names no subsystems; reactions are grouped by the subsystem or pathway that their identifiers have in BiGG, VMH, KEGG or MetaCyc, so a group may be only a fragment of its pathway.

1. Aldehyde dehydrogenase  acetylaldehyde  NAD   mitochondrial, EC 1.2.1.3, 1.2.1.5
   Acetaldehyde + H2O + NAD+ => Acetate + 2 H + Nicotinamide adenine dinucleotide reduced  (mitochondrion)
   Genes: ALD4

2. Enolase, EC 4.2.1.11
   D Glycerate 2 phosphate <=> H2O + Phosphoenolpyruvate  (cytosol)
   Genes: ERR2 or ENO1 or ENO2 or ERR1 or ERR3

3. Pyruvate kinase, EC 2.7.1.40
   ADP + H + Phosphoenolpyruvate => ATP + Pyruvate  (cytosol)
   Genes: CDC19 or PYK2

4. Glucose 6 phosphate isomerase, EC 5.3.1.9
   beta D glucose 6 phosphate <=> D Fructose 6 phosphate  (cytosol)
   Genes: PGI1

5. Phosphofructokinase, EC 2.7.1.11
   ATP + D Fructose 6 phosphate => ADP + D Fructose 1 6 bisphosphate + H  (cytosol)
   Genes: PFK1 and PFK2

6. Fructose-bisphosphatase, EC 3.1.3.11
   D Fructose 1 6 bisphosphate + H2O => D Fructose 6 phosphate + Phosphate  (cytosol)
   Genes: FBP1

7. Glucose-6-phosphate isomerase, EC 5.3.1.9
   D Glucose 6 phosphate <=> D Fructose 6 phosphate  (cytosol)
   Genes: PGI1

8. Glyceraldehyde-3-phosphate dehydrogenase, EC 1.2.1.12, 1.2.1.59
   Glyceraldehyde 3 phosphate + NAD+ + Phosphate <=> 3 Phospho D glyceroyl phosphate + H + Nicotinamide adenine dinucleotide reduced  (cytosol)
   Genes: TDH1 or TDH2 or TDH3

9. Phosphoglycerate kinase, EC 2.7.2.3
   3 Phospho D glycerate + ATP <=> 3 Phospho D glyceroyl phosphate + ADP  (cytosol)
   Genes: PGK1

10. Glycogen phosphorylase
   Glycogen + Phosphate => D Glucose 1 phosphate  (cytosol)
   Genes: GPH1

11. Hexokinase (D-glucose:ATP), EC 2.7.1.1, 2.7.1.2
   ATP + D_Glucose => ADP + D Glucose 6 phosphate + H  (cytosol)
   Genes: HXK1 or HXK2 or GLK1

12. Pyruvate dehydrogenase, EC 1.2.1, 1.2.1.51, 1.2.4.1
   Coenzyme_A + NAD+ + Pyruvate => Acetyl_CoA + CO2 + Nicotinamide adenine dinucleotide reduced  (mitochondrion)
   Genes: (PDB1 and PDA1) and LAT1 and LPD1 and PDX1

13. Phosphoglycerate mutase, EC 5.4.2.1, 5.4.2.11, 5.4.2.12
   D Glycerate 2 phosphate <=> 3 Phospho D glycerate  (cytosol)
   Genes: GPM1 or GPM2 or GPM3